ecModel_batch (SysBioChalmers/EnzymeConstrained_humanModels): Keratan sulfate biosynthesis (part 2 of 2)
Organism: Homo sapiens
261 reactions and 17 genes.

- 0.0015694 prot_Q9C0J1 [extracellular] + pmet_HMR_7344 [Golgi apparatus] → H+ [Golgi apparatus] + keratan sulfate I biosynthesis, precursor 10 [Golgi apparatus] + UDP [Golgi apparatus]. (No4), encoded by B3GNT4.
- 0.00029869 prot_Q7Z7M8 [extracellular] + pmet_HMR_7344 [Golgi apparatus] → H+ [Golgi apparatus] + keratan sulfate I biosynthesis, precursor 10 [Golgi apparatus] + UDP [Golgi apparatus]. (No5), encoded by B3GNT8.
- 0.0015694 prot_Q9Y2A9 [extracellular] + pmet_HMR_7344 [Golgi apparatus] → H+ [Golgi apparatus] + keratan sulfate I biosynthesis, precursor 10 [Golgi apparatus] + UDP [Golgi apparatus]. (No6), encoded by B3GNT3.
- 5.4616e-08 prot_O60909 [extracellular] + pmet_HMR_7343 [Golgi apparatus] → H+ [Golgi apparatus] + keratan sulfate I biosynthesis, precursor 9 [Golgi apparatus] + UDP [Golgi apparatus]. (No2), encoded by B4GALT2.
- 5.4616e-08 prot_O43286 [extracellular] + pmet_HMR_7343 [Golgi apparatus] → H+ [Golgi apparatus] + keratan sulfate I biosynthesis, precursor 9 [Golgi apparatus] + UDP [Golgi apparatus]. (No3), encoded by B4GALT5.
- 5.4616e-08 prot_O60512 [extracellular] + pmet_HMR_7343 [Golgi apparatus] → H+ [Golgi apparatus] + keratan sulfate I biosynthesis, precursor 9 [Golgi apparatus] + UDP [Golgi apparatus]. (No4), encoded by B4GALT3.
- 0.00029869 prot_O43505 [extracellular] + pmet_HMR_7341 [Golgi apparatus] → H+ [Golgi apparatus] + keratan sulfate I biosynthesis, precursor 7 [Golgi apparatus] + UDP [Golgi apparatus]. (No2), encoded by B4GAT1.
- 0.00029869 prot_Q67FW5 [extracellular] + pmet_HMR_7341 [Golgi apparatus] → H+ [Golgi apparatus] + keratan sulfate I biosynthesis, precursor 7 [Golgi apparatus] + UDP [Golgi apparatus]. (No3), encoded by QTGAL.
- 0.0015694 prot_Q9C0J1 [extracellular] + pmet_HMR_7341 [Golgi apparatus] → H+ [Golgi apparatus] + keratan sulfate I biosynthesis, precursor 7 [Golgi apparatus] + UDP [Golgi apparatus]. (No4), encoded by B3GNT4.
- 0.00029869 prot_Q7Z7M8 [extracellular] + pmet_HMR_7341 [Golgi apparatus] → H+ [Golgi apparatus] + keratan sulfate I biosynthesis, precursor 7 [Golgi apparatus] + UDP [Golgi apparatus]. (No5), encoded by B3GNT8.
- 0.0015694 prot_Q9Y2A9 [extracellular] + pmet_HMR_7341 [Golgi apparatus] → H+ [Golgi apparatus] + keratan sulfate I biosynthesis, precursor 7 [Golgi apparatus] + UDP [Golgi apparatus]. (No6), encoded by B3GNT3.
- 5.4616e-08 prot_O60909 [extracellular] + pmet_HMR_7340 [Golgi apparatus] → H+ [Golgi apparatus] + keratan sulfate I biosynthesis, precursor 6 [Golgi apparatus] + UDP [Golgi apparatus]. (No2), encoded by B4GALT2.
- 5.4616e-08 prot_O43286 [extracellular] + pmet_HMR_7340 [Golgi apparatus] → H+ [Golgi apparatus] + keratan sulfate I biosynthesis, precursor 6 [Golgi apparatus] + UDP [Golgi apparatus]. (No3), encoded by B4GALT5.
- 5.4616e-08 prot_O60512 [extracellular] + pmet_HMR_7340 [Golgi apparatus] → H+ [Golgi apparatus] + keratan sulfate I biosynthesis, precursor 6 [Golgi apparatus] + UDP [Golgi apparatus]. (No4), encoded by B4GALT3.
- 0.00029869 prot_O43505 [extracellular] + pmet_HMR_7338 [Golgi apparatus] → H+ [Golgi apparatus] + keratan sulfate I biosynthesis, precursor 4 [Golgi apparatus] + UDP [Golgi apparatus]. (No2), encoded by B4GAT1.
- 0.00029869 prot_Q67FW5 [extracellular] + pmet_HMR_7338 [Golgi apparatus] → H+ [Golgi apparatus] + keratan sulfate I biosynthesis, precursor 4 [Golgi apparatus] + UDP [Golgi apparatus]. (No3), encoded by QTGAL.
- 0.0015694 prot_Q9C0J1 [extracellular] + pmet_HMR_7338 [Golgi apparatus] → H+ [Golgi apparatus] + keratan sulfate I biosynthesis, precursor 4 [Golgi apparatus] + UDP [Golgi apparatus]. (No4), encoded by B3GNT4.
- 0.00029869 prot_Q7Z7M8 [extracellular] + pmet_HMR_7338 [Golgi apparatus] → H+ [Golgi apparatus] + keratan sulfate I biosynthesis, precursor 4 [Golgi apparatus] + UDP [Golgi apparatus]. (No5), encoded by B3GNT8.
- 0.0015694 prot_Q9Y2A9 [extracellular] + pmet_HMR_7338 [Golgi apparatus] → H+ [Golgi apparatus] + keratan sulfate I biosynthesis, precursor 4 [Golgi apparatus] + UDP [Golgi apparatus]. (No6), encoded by B3GNT3.
- 5.4616e-08 prot_O60909 [extracellular] + pmet_HMR_7337 [Golgi apparatus] → H+ [Golgi apparatus] + keratan sulfate I biosynthesis, precursor 3 [Golgi apparatus] + UDP [Golgi apparatus]. (No2), encoded by B4GALT2.
- 5.4616e-08 prot_O43286 [extracellular] + pmet_HMR_7337 [Golgi apparatus] → H+ [Golgi apparatus] + keratan sulfate I biosynthesis, precursor 3 [Golgi apparatus] + UDP [Golgi apparatus]. (No3), encoded by B4GALT5.
- 5.4616e-08 prot_O60512 [extracellular] + pmet_HMR_7337 [Golgi apparatus] → H+ [Golgi apparatus] + keratan sulfate I biosynthesis, precursor 3 [Golgi apparatus] + UDP [Golgi apparatus]. (No4), encoded by B4GALT3.
- 0.00029869 prot_O43505 [extracellular] + pmet_HMR_7336 [Golgi apparatus] → H+ [Golgi apparatus] + keratan sulfate I biosynthesis, precursor 2 [Golgi apparatus] + UDP [Golgi apparatus]. (No2), encoded by B4GAT1.
- 0.00029869 prot_Q67FW5 [extracellular] + pmet_HMR_7336 [Golgi apparatus] → H+ [Golgi apparatus] + keratan sulfate I biosynthesis, precursor 2 [Golgi apparatus] + UDP [Golgi apparatus]. (No3), encoded by QTGAL.
- 0.0015694 prot_Q9C0J1 [extracellular] + pmet_HMR_7336 [Golgi apparatus] → H+ [Golgi apparatus] + keratan sulfate I biosynthesis, precursor 2 [Golgi apparatus] + UDP [Golgi apparatus]. (No4), encoded by B3GNT4.
- 0.00029869 prot_Q7Z7M8 [extracellular] + pmet_HMR_7336 [Golgi apparatus] → H+ [Golgi apparatus] + keratan sulfate I biosynthesis, precursor 2 [Golgi apparatus] + UDP [Golgi apparatus]. (No5), encoded by B3GNT8.
- 0.0015694 prot_Q9Y2A9 [extracellular] + pmet_HMR_7336 [Golgi apparatus] → H+ [Golgi apparatus] + keratan sulfate I biosynthesis, precursor 2 [Golgi apparatus] + UDP [Golgi apparatus]. (No6), encoded by B3GNT3.
- pmet_HMR_7335 [Golgi apparatus] + 8.6806e-06 prot_Q11203 [extracellular] → CMP [Golgi apparatus] + H+ [Golgi apparatus] + keratan sulfate I biosynthesis, precursor 1 [Golgi apparatus]. (No2), encoded by ST3GAL3.
- CMP-N-acetylneuraminate + core 2 → pmet_HMR_7442 in the Golgi apparatus. (arm), encoded by ST3GAL1 or ST3GAL4 or ST3GAL2.
- 8.6806e-06 prot_Q11201 [extracellular] + pmet_HMR_7442 [Golgi apparatus] → CMP [Golgi apparatus] + H+ [Golgi apparatus] + keratan sulfate II biosynthesis, precursor 1 [Golgi apparatus]. (No1), encoded by ST3GAL1.
- keratan sulfate II biosynthesis, precursor 1 + UDP-galactose → pmet_HMR_7443 in the Golgi apparatus. (arm), encoded by B4GALT1 or B4GALT2 or B4GALT5 or B4GALT3.
- 5.4616e-08 prot_P15291 [extracellular] + pmet_HMR_7443 [Golgi apparatus] → H+ [Golgi apparatus] + keratan sulfate II biosynthesis, precursor 2 [Golgi apparatus] + UDP [Golgi apparatus]. (No1), encoded by B4GALT1.
- keratan sulfate II biosynthesis, precursor 2 + UDP-N-acetylglucosamine → pmet_HMR_7444 in the Golgi apparatus. (arm), encoded by B3GNT2 or B4GAT1 or QTGAL or B3GNT4 or B3GNT8 or B3GNT3.
- 0.0015694 prot_Q9NY97 [extracellular] + pmet_HMR_7444 [Golgi apparatus] → H+ [Golgi apparatus] + keratan sulfate II biosynthesis, precursor 3 [Golgi apparatus] + UDP [Golgi apparatus]. (No1), encoded by B3GNT2.
- keratan sulfate II biosynthesis, precursor 3 + UDP-galactose → pmet_HMR_7445 in the Golgi apparatus. (arm), encoded by B4GALT1 or B4GALT2 or B4GALT5 or B4GALT3.
- 5.4616e-08 prot_P15291 [extracellular] + pmet_HMR_7445 [Golgi apparatus] → H+ [Golgi apparatus] + keratan sulfate II biosynthesis, precursor 4 [Golgi apparatus] + UDP [Golgi apparatus]. (No1), encoded by B4GALT1.
- keratan sulfate II biosynthesis, precursor 4 + UDP-N-acetylglucosamine → pmet_HMR_7446 in the Golgi apparatus. (arm), encoded by B3GNT2 or B4GAT1 or QTGAL or B3GNT4 or B3GNT8 or B3GNT3.
- 0.0015694 prot_Q9NY97 [extracellular] + pmet_HMR_7446 [Golgi apparatus] → H+ [Golgi apparatus] + keratan sulfate II biosynthesis, precursor 5 [Golgi apparatus] + UDP [Golgi apparatus]. (No1), encoded by B3GNT2.
- keratan sulfate II biosynthesis, precursor 5 [Golgi apparatus] + PAPS [Golgi apparatus] + 0.00053419 prot_Q9Y4C5 [extracellular] → H+ [Golgi apparatus] + keratan sulfate II biosynthesis, precursor 6 [Golgi apparatus] + PAP [Golgi apparatus]. (No1), encoded by CHST2.
- keratan sulfate II biosynthesis, precursor 6 + UDP-galactose → pmet_HMR_7448 in the Golgi apparatus. (arm), encoded by B4GALT1 or B4GALT2 or B4GALT5 or B4GALT3.
- 5.4616e-08 prot_P15291 [extracellular] + pmet_HMR_7448 [Golgi apparatus] → H+ [Golgi apparatus] + keratan sulfate II biosynthesis, precursor 7 [Golgi apparatus] + UDP [Golgi apparatus]. (No1), encoded by B4GALT1.
- keratan sulfate II biosynthesis, precursor 7 + UDP-N-acetylglucosamine → pmet_HMR_7449 in the Golgi apparatus. (arm), encoded by B3GNT2 or B4GAT1 or QTGAL or B3GNT4 or B3GNT8 or B3GNT3.
- 0.0015694 prot_Q9NY97 [extracellular] + pmet_HMR_7449 [Golgi apparatus] → H+ [Golgi apparatus] + keratan sulfate II biosynthesis, precursor 8 [Golgi apparatus] + UDP [Golgi apparatus]. (No1), encoded by B3GNT2.
- keratan sulfate II biosynthesis, precursor 8 [Golgi apparatus] + PAPS [Golgi apparatus] + 0.00053419 prot_Q9Y4C5 [extracellular] → H+ [Golgi apparatus] + keratan sulfate II biosynthesis, precursor 9 [Golgi apparatus] + PAP [Golgi apparatus]. (No1), encoded by CHST2.
- keratan sulfate II biosynthesis, precursor 9 + UDP-galactose → pmet_HMR_7451 in the Golgi apparatus. (arm), encoded by B4GALT1 or B4GALT2 or B4GALT5 or B4GALT3.
- 5.4616e-08 prot_P15291 [extracellular] + pmet_HMR_7451 [Golgi apparatus] → H+ [Golgi apparatus] + keratan sulfate II biosynthesis, precursor 10 [Golgi apparatus] + UDP [Golgi apparatus]. (No1), encoded by B4GALT1.
- keratan sulfate II biosynthesis, precursor 10 + PAPS → pmet_HMR_7452 in the Golgi apparatus. (arm), encoded by CHST3 or CHST7.
- 1.0769 prot_Q7LGC8 [extracellular] + pmet_HMR_7452 [Golgi apparatus] → H+ [Golgi apparatus] + keratan sulfate II (core 2-linked) [Golgi apparatus] + PAP [Golgi apparatus]. (No1), encoded by CHST3.
- 1.0769 prot_Q9NS84 [extracellular] + pmet_HMR_7452 [Golgi apparatus] → H+ [Golgi apparatus] + keratan sulfate II (core 2-linked) [Golgi apparatus] + PAP [Golgi apparatus]. (No2), encoded by CHST7.
- 5.4616e-08 prot_O60909 [extracellular] + pmet_HMR_7451 [Golgi apparatus] → H+ [Golgi apparatus] + keratan sulfate II biosynthesis, precursor 10 [Golgi apparatus] + UDP [Golgi apparatus]. (No2), encoded by B4GALT2.
- 5.4616e-08 prot_O43286 [extracellular] + pmet_HMR_7451 [Golgi apparatus] → H+ [Golgi apparatus] + keratan sulfate II biosynthesis, precursor 10 [Golgi apparatus] + UDP [Golgi apparatus]. (No3), encoded by B4GALT5.
- 5.4616e-08 prot_O60512 [extracellular] + pmet_HMR_7451 [Golgi apparatus] → H+ [Golgi apparatus] + keratan sulfate II biosynthesis, precursor 10 [Golgi apparatus] + UDP [Golgi apparatus]. (No4), encoded by B4GALT3.
- 0.00029869 prot_O43505 [extracellular] + pmet_HMR_7449 [Golgi apparatus] → H+ [Golgi apparatus] + keratan sulfate II biosynthesis, precursor 8 [Golgi apparatus] + UDP [Golgi apparatus]. (No2), encoded by B4GAT1.
- 0.00029869 prot_Q67FW5 [extracellular] + pmet_HMR_7449 [Golgi apparatus] → H+ [Golgi apparatus] + keratan sulfate II biosynthesis, precursor 8 [Golgi apparatus] + UDP [Golgi apparatus]. (No3), encoded by QTGAL.
- 0.0015694 prot_Q9C0J1 [extracellular] + pmet_HMR_7449 [Golgi apparatus] → H+ [Golgi apparatus] + keratan sulfate II biosynthesis, precursor 8 [Golgi apparatus] + UDP [Golgi apparatus]. (No4), encoded by B3GNT4.
- 0.00029869 prot_Q7Z7M8 [extracellular] + pmet_HMR_7449 [Golgi apparatus] → H+ [Golgi apparatus] + keratan sulfate II biosynthesis, precursor 8 [Golgi apparatus] + UDP [Golgi apparatus]. (No5), encoded by B3GNT8.
- 0.0015694 prot_Q9Y2A9 [extracellular] + pmet_HMR_7449 [Golgi apparatus] → H+ [Golgi apparatus] + keratan sulfate II biosynthesis, precursor 8 [Golgi apparatus] + UDP [Golgi apparatus]. (No6), encoded by B3GNT3.
- 5.4616e-08 prot_O60909 [extracellular] + pmet_HMR_7448 [Golgi apparatus] → H+ [Golgi apparatus] + keratan sulfate II biosynthesis, precursor 7 [Golgi apparatus] + UDP [Golgi apparatus]. (No2), encoded by B4GALT2.
- 5.4616e-08 prot_O43286 [extracellular] + pmet_HMR_7448 [Golgi apparatus] → H+ [Golgi apparatus] + keratan sulfate II biosynthesis, precursor 7 [Golgi apparatus] + UDP [Golgi apparatus]. (No3), encoded by B4GALT5.
- 5.4616e-08 prot_O60512 [extracellular] + pmet_HMR_7448 [Golgi apparatus] → H+ [Golgi apparatus] + keratan sulfate II biosynthesis, precursor 7 [Golgi apparatus] + UDP [Golgi apparatus]. (No4), encoded by B4GALT3.
- 0.00029869 prot_O43505 [extracellular] + pmet_HMR_7446 [Golgi apparatus] → H+ [Golgi apparatus] + keratan sulfate II biosynthesis, precursor 5 [Golgi apparatus] + UDP [Golgi apparatus]. (No2), encoded by B4GAT1.
- 0.00029869 prot_Q67FW5 [extracellular] + pmet_HMR_7446 [Golgi apparatus] → H+ [Golgi apparatus] + keratan sulfate II biosynthesis, precursor 5 [Golgi apparatus] + UDP [Golgi apparatus]. (No3), encoded by QTGAL.
- 0.0015694 prot_Q9C0J1 [extracellular] + pmet_HMR_7446 [Golgi apparatus] → H+ [Golgi apparatus] + keratan sulfate II biosynthesis, precursor 5 [Golgi apparatus] + UDP [Golgi apparatus]. (No4), encoded by B3GNT4.
- 0.00029869 prot_Q7Z7M8 [extracellular] + pmet_HMR_7446 [Golgi apparatus] → H+ [Golgi apparatus] + keratan sulfate II biosynthesis, precursor 5 [Golgi apparatus] + UDP [Golgi apparatus]. (No5), encoded by B3GNT8.
- 0.0015694 prot_Q9Y2A9 [extracellular] + pmet_HMR_7446 [Golgi apparatus] → H+ [Golgi apparatus] + keratan sulfate II biosynthesis, precursor 5 [Golgi apparatus] + UDP [Golgi apparatus]. (No6), encoded by B3GNT3.
- 5.4616e-08 prot_O60909 [extracellular] + pmet_HMR_7445 [Golgi apparatus] → H+ [Golgi apparatus] + keratan sulfate II biosynthesis, precursor 4 [Golgi apparatus] + UDP [Golgi apparatus]. (No2), encoded by B4GALT2.
- 5.4616e-08 prot_O43286 [extracellular] + pmet_HMR_7445 [Golgi apparatus] → H+ [Golgi apparatus] + keratan sulfate II biosynthesis, precursor 4 [Golgi apparatus] + UDP [Golgi apparatus]. (No3), encoded by B4GALT5.
- 5.4616e-08 prot_O60512 [extracellular] + pmet_HMR_7445 [Golgi apparatus] → H+ [Golgi apparatus] + keratan sulfate II biosynthesis, precursor 4 [Golgi apparatus] + UDP [Golgi apparatus]. (No4), encoded by B4GALT3.
- 0.00029869 prot_O43505 [extracellular] + pmet_HMR_7444 [Golgi apparatus] → H+ [Golgi apparatus] + keratan sulfate II biosynthesis, precursor 3 [Golgi apparatus] + UDP [Golgi apparatus]. (No2), encoded by B4GAT1.
- 0.00029869 prot_Q67FW5 [extracellular] + pmet_HMR_7444 [Golgi apparatus] → H+ [Golgi apparatus] + keratan sulfate II biosynthesis, precursor 3 [Golgi apparatus] + UDP [Golgi apparatus]. (No3), encoded by QTGAL.
- 0.0015694 prot_Q9C0J1 [extracellular] + pmet_HMR_7444 [Golgi apparatus] → H+ [Golgi apparatus] + keratan sulfate II biosynthesis, precursor 3 [Golgi apparatus] + UDP [Golgi apparatus]. (No4), encoded by B3GNT4.
- 0.00029869 prot_Q7Z7M8 [extracellular] + pmet_HMR_7444 [Golgi apparatus] → H+ [Golgi apparatus] + keratan sulfate II biosynthesis, precursor 3 [Golgi apparatus] + UDP [Golgi apparatus]. (No5), encoded by B3GNT8.
- 0.0015694 prot_Q9Y2A9 [extracellular] + pmet_HMR_7444 [Golgi apparatus] → H+ [Golgi apparatus] + keratan sulfate II biosynthesis, precursor 3 [Golgi apparatus] + UDP [Golgi apparatus]. (No6), encoded by B3GNT3.
- 5.4616e-08 prot_O60909 [extracellular] + pmet_HMR_7443 [Golgi apparatus] → H+ [Golgi apparatus] + keratan sulfate II biosynthesis, precursor 2 [Golgi apparatus] + UDP [Golgi apparatus]. (No2), encoded by B4GALT2.
- 5.4616e-08 prot_O43286 [extracellular] + pmet_HMR_7443 [Golgi apparatus] → H+ [Golgi apparatus] + keratan sulfate II biosynthesis, precursor 2 [Golgi apparatus] + UDP [Golgi apparatus]. (No3), encoded by B4GALT5.
- 5.4616e-08 prot_O60512 [extracellular] + pmet_HMR_7443 [Golgi apparatus] → H+ [Golgi apparatus] + keratan sulfate II biosynthesis, precursor 2 [Golgi apparatus] + UDP [Golgi apparatus]. (No4), encoded by B4GALT3.
- 0.00047081 prot_Q11206 [extracellular] + pmet_HMR_7442 [Golgi apparatus] → CMP [Golgi apparatus] + H+ [Golgi apparatus] + keratan sulfate II biosynthesis, precursor 1 [Golgi apparatus]. (No2), encoded by ST3GAL4.
- 8.6806e-06 prot_Q16842 [extracellular] + pmet_HMR_7442 [Golgi apparatus] → CMP [Golgi apparatus] + H+ [Golgi apparatus] + keratan sulfate II biosynthesis, precursor 1 [Golgi apparatus]. (No3), encoded by ST3GAL2.
- core 4 + 2 UDP-galactose → pmet_HMR_7471 in the Golgi apparatus. (arm), encoded by B4GALT1 or B4GALT2 or B4GALT5 or B4GALT3.
- 1.0923e-07 prot_P15291 [extracellular] + pmet_HMR_7471 [Golgi apparatus] → 2 H+ [Golgi apparatus] + keratan sulfate II (core 4-linked), biosynthesis, precursor 1 [Golgi apparatus] + 2 UDP [Golgi apparatus]. (No1), encoded by B4GALT1.
- CMP-N-acetylneuraminate + keratan sulfate II (core 4-linked), biosynthesis, precursor 1 → pmet_HMR_7472 in the Golgi apparatus. (arm), encoded by ST3GAL1 or ST3GAL4 or ST3GAL2.
- 8.6806e-06 prot_Q11201 [extracellular] + pmet_HMR_7472 [Golgi apparatus] → CMP [Golgi apparatus] + H+ [Golgi apparatus] + keratan sulfate II (core 4-linked), biosynthesis, precursor 2 [Golgi apparatus]. (No1), encoded by ST3GAL1.
- keratan sulfate II (core 4-linked), biosynthesis, precursor 2 + UDP-N-acetylglucosamine → pmet_HMR_7473 in the Golgi apparatus. (arm), encoded by B3GNT2 or B4GAT1 or QTGAL or B3GNT4 or B3GNT8 or B3GNT3.
- 0.0015694 prot_Q9NY97 [extracellular] + pmet_HMR_7473 [Golgi apparatus] → H+ [Golgi apparatus] + keratan sulfate II (core 4-linked), biosynthesis, precursor 3 [Golgi apparatus] + UDP [Golgi apparatus]. (No1), encoded by B3GNT2.
- keratan sulfate II (core 4-linked), biosynthesis, precursor 3 + UDP-galactose → pmet_HMR_7474 in the Golgi apparatus. (arm), encoded by B4GALT1 or B4GALT2 or B4GALT5 or B4GALT3.
- 5.4616e-08 prot_P15291 [extracellular] + pmet_HMR_7474 [Golgi apparatus] → H+ [Golgi apparatus] + keratan sulfate II (core 4-linked), biosynthesis, precursor 4 [Golgi apparatus] + UDP [Golgi apparatus]. (No1), encoded by B4GALT1.
- keratan sulfate II (core 4-linked), biosynthesis, precursor 4 + UDP-N-acetylglucosamine → pmet_HMR_7475 in the Golgi apparatus. (arm), encoded by B3GNT2 or B4GAT1 or QTGAL or B3GNT4 or B3GNT8 or B3GNT3.
- 0.0015694 prot_Q9NY97 [extracellular] + pmet_HMR_7475 [Golgi apparatus] → H+ [Golgi apparatus] + keratan sulfate II (core 4-linked), biosynthesis, precursor 5 [Golgi apparatus] + UDP [Golgi apparatus]. (No1), encoded by B3GNT2.
- keratan sulfate II (core 4-linked), biosynthesis, precursor 5 [Golgi apparatus] + PAPS [Golgi apparatus] + 0.00053419 prot_Q9Y4C5 [extracellular] → H+ [Golgi apparatus] + keratan sulfate II (core 4-linked), biosynthesis, precursor 6 [Golgi apparatus] + PAP [Golgi apparatus]. (No1), encoded by CHST2.
- keratan sulfate II (core 4-linked), biosynthesis, precursor 6 + UDP-galactose → pmet_HMR_7477 in the Golgi apparatus. (arm), encoded by B4GALT1 or B4GALT2 or B4GALT5 or B4GALT3.
- 5.4616e-08 prot_P15291 [extracellular] + pmet_HMR_7477 [Golgi apparatus] → H+ [Golgi apparatus] + keratan sulfate II (core 4-linked), biosynthesis, precursor 7 [Golgi apparatus] + UDP [Golgi apparatus]. (No1), encoded by B4GALT1.
- keratan sulfate II (core 4-linked), biosynthesis, precursor 7 + UDP-N-acetylglucosamine → pmet_HMR_7478 in the Golgi apparatus. (arm), encoded by B3GNT2 or B4GAT1 or QTGAL or B3GNT4 or B3GNT8 or B3GNT3.
- 0.0015694 prot_Q9NY97 [extracellular] + pmet_HMR_7478 [Golgi apparatus] → H+ [Golgi apparatus] + keratan sulfate II (core 4-linked), biosynthesis, precursor 8 [Golgi apparatus] + UDP [Golgi apparatus]. (No1), encoded by B3GNT2.
- keratan sulfate II (core 4-linked), biosynthesis, precursor 8 [Golgi apparatus] + PAPS [Golgi apparatus] + 0.00053419 prot_Q9Y4C5 [extracellular] → H+ [Golgi apparatus] + keratan sulfate II (core 4-linked), biosynthesis, precursor 9 [Golgi apparatus] + PAP [Golgi apparatus]. (No1), encoded by CHST2.
- keratan sulfate II (core 4-linked), biosynthesis, precursor 9 + UDP-galactose → pmet_HMR_7480 in the Golgi apparatus. (arm), encoded by B4GALT1 or B4GALT2 or B4GALT5 or B4GALT3.
- 5.4616e-08 prot_P15291 [extracellular] + pmet_HMR_7480 [Golgi apparatus] → H+ [Golgi apparatus] + keratan sulfate II (core 4-linked), biosynthesis, precursor 10 [Golgi apparatus] + UDP [Golgi apparatus]. (No1), encoded by B4GALT1.
- keratan sulfate II (core 4-linked), biosynthesis, precursor 10 + PAPS → pmet_HMR_7481 in the Golgi apparatus. (arm), encoded by CHST3 or CHST7.
- 1.0769 prot_Q7LGC8 [extracellular] + pmet_HMR_7481 [Golgi apparatus] → H+ [Golgi apparatus] + keratan sulfate II (core 4-linked) [Golgi apparatus] + PAP [Golgi apparatus]. (No1), encoded by CHST3.
- 1.0769 prot_Q9NS84 [extracellular] + pmet_HMR_7481 [Golgi apparatus] → H+ [Golgi apparatus] + keratan sulfate II (core 4-linked) [Golgi apparatus] + PAP [Golgi apparatus]. (No2), encoded by CHST7.
- 5.4616e-08 prot_O60909 [extracellular] + pmet_HMR_7480 [Golgi apparatus] → H+ [Golgi apparatus] + keratan sulfate II (core 4-linked), biosynthesis, precursor 10 [Golgi apparatus] + UDP [Golgi apparatus]. (No2), encoded by B4GALT2.
- 5.4616e-08 prot_O43286 [extracellular] + pmet_HMR_7480 [Golgi apparatus] → H+ [Golgi apparatus] + keratan sulfate II (core 4-linked), biosynthesis, precursor 10 [Golgi apparatus] + UDP [Golgi apparatus]. (No3), encoded by B4GALT5.
- 5.4616e-08 prot_O60512 [extracellular] + pmet_HMR_7480 [Golgi apparatus] → H+ [Golgi apparatus] + keratan sulfate II (core 4-linked), biosynthesis, precursor 10 [Golgi apparatus] + UDP [Golgi apparatus]. (No4), encoded by B4GALT3.
- 0.00029869 prot_O43505 [extracellular] + pmet_HMR_7478 [Golgi apparatus] → H+ [Golgi apparatus] + keratan sulfate II (core 4-linked), biosynthesis, precursor 8 [Golgi apparatus] + UDP [Golgi apparatus]. (No2), encoded by B4GAT1.
- 0.00029869 prot_Q67FW5 [extracellular] + pmet_HMR_7478 [Golgi apparatus] → H+ [Golgi apparatus] + keratan sulfate II (core 4-linked), biosynthesis, precursor 8 [Golgi apparatus] + UDP [Golgi apparatus]. (No3), encoded by QTGAL.
- 0.0015694 prot_Q9C0J1 [extracellular] + pmet_HMR_7478 [Golgi apparatus] → H+ [Golgi apparatus] + keratan sulfate II (core 4-linked), biosynthesis, precursor 8 [Golgi apparatus] + UDP [Golgi apparatus]. (No4), encoded by B3GNT4.
- 0.00029869 prot_Q7Z7M8 [extracellular] + pmet_HMR_7478 [Golgi apparatus] → H+ [Golgi apparatus] + keratan sulfate II (core 4-linked), biosynthesis, precursor 8 [Golgi apparatus] + UDP [Golgi apparatus]. (No5), encoded by B3GNT8.
- 0.0015694 prot_Q9Y2A9 [extracellular] + pmet_HMR_7478 [Golgi apparatus] → H+ [Golgi apparatus] + keratan sulfate II (core 4-linked), biosynthesis, precursor 8 [Golgi apparatus] + UDP [Golgi apparatus]. (No6), encoded by B3GNT3.
- 5.4616e-08 prot_O60909 [extracellular] + pmet_HMR_7477 [Golgi apparatus] → H+ [Golgi apparatus] + keratan sulfate II (core 4-linked), biosynthesis, precursor 7 [Golgi apparatus] + UDP [Golgi apparatus]. (No2), encoded by B4GALT2.
- 5.4616e-08 prot_O43286 [extracellular] + pmet_HMR_7477 [Golgi apparatus] → H+ [Golgi apparatus] + keratan sulfate II (core 4-linked), biosynthesis, precursor 7 [Golgi apparatus] + UDP [Golgi apparatus]. (No3), encoded by B4GALT5.
- 5.4616e-08 prot_O60512 [extracellular] + pmet_HMR_7477 [Golgi apparatus] → H+ [Golgi apparatus] + keratan sulfate II (core 4-linked), biosynthesis, precursor 7 [Golgi apparatus] + UDP [Golgi apparatus]. (No4), encoded by B4GALT3.
- 0.00029869 prot_O43505 [extracellular] + pmet_HMR_7475 [Golgi apparatus] → H+ [Golgi apparatus] + keratan sulfate II (core 4-linked), biosynthesis, precursor 5 [Golgi apparatus] + UDP [Golgi apparatus]. (No2), encoded by B4GAT1.
- 0.00029869 prot_Q67FW5 [extracellular] + pmet_HMR_7475 [Golgi apparatus] → H+ [Golgi apparatus] + keratan sulfate II (core 4-linked), biosynthesis, precursor 5 [Golgi apparatus] + UDP [Golgi apparatus]. (No3), encoded by QTGAL.
- 0.0015694 prot_Q9C0J1 [extracellular] + pmet_HMR_7475 [Golgi apparatus] → H+ [Golgi apparatus] + keratan sulfate II (core 4-linked), biosynthesis, precursor 5 [Golgi apparatus] + UDP [Golgi apparatus]. (No4), encoded by B3GNT4.
- 0.00029869 prot_Q7Z7M8 [extracellular] + pmet_HMR_7475 [Golgi apparatus] → H+ [Golgi apparatus] + keratan sulfate II (core 4-linked), biosynthesis, precursor 5 [Golgi apparatus] + UDP [Golgi apparatus]. (No5), encoded by B3GNT8.
- 0.0015694 prot_Q9Y2A9 [extracellular] + pmet_HMR_7475 [Golgi apparatus] → H+ [Golgi apparatus] + keratan sulfate II (core 4-linked), biosynthesis, precursor 5 [Golgi apparatus] + UDP [Golgi apparatus]. (No6), encoded by B3GNT3.
- 5.4616e-08 prot_O60909 [extracellular] + pmet_HMR_7474 [Golgi apparatus] → H+ [Golgi apparatus] + keratan sulfate II (core 4-linked), biosynthesis, precursor 4 [Golgi apparatus] + UDP [Golgi apparatus]. (No2), encoded by B4GALT2.
- 5.4616e-08 prot_O43286 [extracellular] + pmet_HMR_7474 [Golgi apparatus] → H+ [Golgi apparatus] + keratan sulfate II (core 4-linked), biosynthesis, precursor 4 [Golgi apparatus] + UDP [Golgi apparatus]. (No3), encoded by B4GALT5.
- 5.4616e-08 prot_O60512 [extracellular] + pmet_HMR_7474 [Golgi apparatus] → H+ [Golgi apparatus] + keratan sulfate II (core 4-linked), biosynthesis, precursor 4 [Golgi apparatus] + UDP [Golgi apparatus]. (No4), encoded by B4GALT3.
- 0.00029869 prot_O43505 [extracellular] + pmet_HMR_7473 [Golgi apparatus] → H+ [Golgi apparatus] + keratan sulfate II (core 4-linked), biosynthesis, precursor 3 [Golgi apparatus] + UDP [Golgi apparatus]. (No2), encoded by B4GAT1.
- 0.00029869 prot_Q67FW5 [extracellular] + pmet_HMR_7473 [Golgi apparatus] → H+ [Golgi apparatus] + keratan sulfate II (core 4-linked), biosynthesis, precursor 3 [Golgi apparatus] + UDP [Golgi apparatus]. (No3), encoded by QTGAL.
- 0.0015694 prot_Q9C0J1 [extracellular] + pmet_HMR_7473 [Golgi apparatus] → H+ [Golgi apparatus] + keratan sulfate II (core 4-linked), biosynthesis, precursor 3 [Golgi apparatus] + UDP [Golgi apparatus]. (No4), encoded by B3GNT4.
- 0.00029869 prot_Q7Z7M8 [extracellular] + pmet_HMR_7473 [Golgi apparatus] → H+ [Golgi apparatus] + keratan sulfate II (core 4-linked), biosynthesis, precursor 3 [Golgi apparatus] + UDP [Golgi apparatus]. (No5), encoded by B3GNT8.
- 0.0015694 prot_Q9Y2A9 [extracellular] + pmet_HMR_7473 [Golgi apparatus] → H+ [Golgi apparatus] + keratan sulfate II (core 4-linked), biosynthesis, precursor 3 [Golgi apparatus] + UDP [Golgi apparatus]. (No6), encoded by B3GNT3.
- 0.00047081 prot_Q11206 [extracellular] + pmet_HMR_7472 [Golgi apparatus] → CMP [Golgi apparatus] + H+ [Golgi apparatus] + keratan sulfate II (core 4-linked), biosynthesis, precursor 2 [Golgi apparatus]. (No2), encoded by ST3GAL4.
- 8.6806e-06 prot_Q16842 [extracellular] + pmet_HMR_7472 [Golgi apparatus] → CMP [Golgi apparatus] + H+ [Golgi apparatus] + keratan sulfate II (core 4-linked), biosynthesis, precursor 2 [Golgi apparatus]. (No3), encoded by ST3GAL2.
- 1.0923e-07 prot_O60909 [extracellular] + pmet_HMR_7471 [Golgi apparatus] → 2 H+ [Golgi apparatus] + keratan sulfate II (core 4-linked), biosynthesis, precursor 1 [Golgi apparatus] + 2 UDP [Golgi apparatus]. (No2), encoded by B4GALT2.
- 1.0923e-07 prot_O43286 [extracellular] + pmet_HMR_7471 [Golgi apparatus] → 2 H+ [Golgi apparatus] + keratan sulfate II (core 4-linked), biosynthesis, precursor 1 [Golgi apparatus] + 2 UDP [Golgi apparatus]. (No3), encoded by B4GALT5.
- 1.0923e-07 prot_O60512 [extracellular] + pmet_HMR_7471 [Golgi apparatus] → 2 H+ [Golgi apparatus] + keratan sulfate II (core 4-linked), biosynthesis, precursor 1 [Golgi apparatus] + 2 UDP [Golgi apparatus]. (No4), encoded by B4GALT3.